A KEGG organism pathway
Organism: Nocardioides sp. LMS-CY (Prokaryotes > Bacteria > Actinomycetota > Nocardioides)
Derived from the reference map by orthology, which does not show that the pathway is active here.
Only part of this genome's gene assignments is listed here.

Reactions:
  Pyruvate <=> Acetyl-CoA. 2 Reduced ferredoxin + Acetyl-CoA + CO2 + 2 H+ <=> 2 Oxidized ferredoxin + Pyruvate + CoA (R01196, EC 1.2.7.11). Catalysed by 2-oxoglutarate/2-oxoacid ferredoxin oxidoreductase subunit beta: KM427_20490.
  [Dihydrolipoyllysine-residue acetyltransferase] S-acetyldihydrolipoyllysine <=> Acetyl-CoA + Enzyme N6-(dihydrolipoyl)lysine. Acetyl-CoA + Enzyme N6-(dihydrolipoyl)lysine <=> CoA + [Dihydrolipoyllysine-residue acetyltransferase] S-acetyldihydrolipoyllysine (R02569, EC 2.3.1.12). Catalysed by pyruvate dehydrogenase E2 component (dihydrolipoyllysine-residue acetyltransferase): KM427_15365.
  Enzyme N6-(dihydrolipoyl)lysine <=> Enzyme N6-(lipoyl)lysine. Enzyme N6-(dihydrolipoyl)lysine + NAD+ <=> Enzyme N6-(lipoyl)lysine + NADH + H+ (R07618, EC 1.8.1.4). Catalysed by dihydrolipoyl dehydrogenase: lpdA (KM427_15700), lpdA (KM427_15950), lpdA (KM427_19520).
  Pyruvate <=> Phosphoenolpyruvate. ATP + Pyruvate + Orthophosphate <=> AMP + Phosphoenolpyruvate + Diphosphate (R00206, EC 2.7.9.1). Catalysed by pyruvate, orthophosphate dikinase: ppdK (KM427_03180).
  Phosphoenolpyruvate => Pyruvate. ATP + Pyruvate <=> ADP + Phosphoenolpyruvate (R00200, EC 2.7.1.40). Catalysed by pyruvate kinase: pyk (KM427_11305).
  Acetate <=> Acetyl adenylate. ATP + Acetate <=> Diphosphate + Acetyl adenylate (R00316, EC 6.2.1.1). Catalysed by acetyl-CoA synthetase: acs (KM427_02805).
  Acetyl adenylate <=> Acetyl-CoA. Acetyl adenylate + CoA <=> AMP + Acetyl-CoA (R00236, EC 6.2.1.1). Catalysed by acetyl-CoA synthetase: acs.
  Acetyl-CoA => Acetoacetyl-CoA. 2 Acetyl-CoA <=> CoA + Acetoacetyl-CoA (R00238, EC 2.3.1.9). Catalysed by acetyl-CoA C-acetyltransferase: KM427_09235.
  Acetyl-CoA => (S)-Malate. (S)-Malate + CoA <=> Acetyl-CoA + H2O + Glyoxylate (R00472, EC 2.3.3.9). Catalysed by malate synthase: KM427_09100.
  Acetyl-CoA => Malonyl-CoA. ATP + Acetyl-CoA + HCO3- <=> ADP + Orthophosphate + Malonyl-CoA (R00742, EC 6.4.1.2). Catalysed by acetyl-CoA carboxylase, biotin carboxylase subunit: KM427_01205.
  Acetyl-CoA => alpha-Isopropylmalate. alpha-Isopropylmalate + CoA <=> Acetyl-CoA + 3-Methyl-2-oxobutanoic acid + H2O (R01213, EC 2.3.3.13). Catalysed by 2-isopropylmalate synthase: cimA (KM427_09310), leuA (KM427_17135).
  Phosphoenolpyruvate => Pyruvate. Nucleoside triphosphate + Pyruvate <=> NDP + Phosphoenolpyruvate (R02320, EC 2.7.1.40). Catalysed by pyruvate kinase: pyk.
  Oxaloacetate <=> Phosphoenolpyruvate. GTP + Oxaloacetate <=> GDP + Phosphoenolpyruvate + CO2 (R00431, EC 4.1.1.32). Catalysed by phosphoenolpyruvate carboxykinase (GTP): KM427_01900, KM427_10350.
  Oxaloacetate <=> Phosphoenolpyruvate. ITP + Oxaloacetate <=> IDP + Phosphoenolpyruvate + CO2 (R00726, EC 4.1.1.32). Catalysed by phosphoenolpyruvate carboxykinase (GTP): KM427_01900, KM427_10350.
  Acetaldehyde <=> Acetate. Acetaldehyde + NAD+ + H2O <=> Acetate + NADH + H+ (R00710, EC 1.2.1.3). Catalysed by aldehyde dehydrogenase (NAD+): KM427_07545.

The pathway described above: Pyruvate metabolism - Nocardioides sp. LMS-CY
KEGG pathway nocl00620
Class: Metabolism > Carbohydrate metabolism
